Transport reactions in Homo sapiens (part 12 of 21)
Subsystem of Generic genome-scale metabolic model of Homo sapiens (QuantitativeBiology/ai-hackathon-humangem), a genome-scale metabolic model of Homo sapiens. It holds 4018 reactions and 538 genes.

reaction | equation | compartment | EC | gene rule | PMID
transport of O2 (cytosol to peroxisome) | O2 [cytosol] <-> O2 [peroxisome] | several | - | - | -
transport of O2 (cytosol to Golgi apparatus) | O2 [cytosol] <-> O2 [Golgi apparatus] | several | - | - | -
transport of O2 (cytosol to lysosome) | O2 [cytosol] <-> O2 [lysosome] | several | - | - | -
transport of O2 (cytosol to nucleus) | O2 [cytosol] <-> O2 [nucleus] | several | - | - | -
transport of ATP and Pi (cytosol to mitochondria) | ATP [cytosol] + Pi [mitochondria] -> ATP [mitochondria] + Pi [cytosol] | several | - | - | 8132483
ATP:ADP phosphatransferase | ADP [endoplasmic reticulum] + ATP [cytosol] -> ADP [cytosol] + ATP [endoplasmic reticulum] | several | - | NME3 or NME4 or NME7 or AK9 or NME6 or NME1 or NME2 | 1459, 18406340, 8132483, 14598172
ATP:ADP phosphatransferase | ADP [lysosome] + ATP [cytosol] -> ADP [cytosol] + ATP [lysosome] | several | - | NME3 or NME4 or NME7 or AK9 or NME6 or NME1 or NME2 | 1459, 18406340, 8132483, 14598172
ATP:ADP phosphatransferase | ADP [cytosol] + ATP [peroxisome] <-> ADP [peroxisome] + ATP [cytosol] | several | - | NME3 or NME4 or NME7 or AK9 or NME6 or NME1 or NME2 | 1459, 18406340, 8132483, 14598172
transport of Na+ and Pi (cytosol to extracellular) | 3 Na+ [extracellular] + Pi [extracellular] -> 3 Na+ [cytosol] + Pi [cytosol] | several | - | SLC17A2 or SLC17A3 or SLC17A1 or SLC34A1 or SLC17A4 or SLC34A2 or SLC20A1 or SLC20A2 | 12750889, 12759754, 12806205, 12811560
transport of Na+ and Pi (cytosol to extracellular) | 2 Na+ [extracellular] + Pi [extracellular] -> 2 Na+ [cytosol] + Pi [cytosol] | several | - | SLC20A1 or SLC20A2 or SLC34A3 | -
transport of CoA (cytosol to endoplasmic reticulum) | CoA [cytosol] <-> CoA [endoplasmic reticulum] | several | - | - | 14598172
transport of CoA (cytosol to mitochondria) | CoA [cytosol] <-> CoA [mitochondria] | several | - | SLC25A16 or SLC25A42 | 14598172, 19429682
transport of CoA (cytosol to nucleus) | CoA [cytosol] <-> CoA [nucleus] | several | - | - | 14598172
transport of CO2 (cytosol to endoplasmic reticulum) | CO2 [cytosol] <-> CO2 [endoplasmic reticulum] | several | - | - | 3888072, 911815
transport of CO2 (cytosol to extracellular) | CO2 [cytosol] <-> CO2 [extracellular] | several | - | - | 3888072, 911815
transport of CO2 (cytosol to mitochondria) | CO2 [cytosol] <-> CO2 [mitochondria] | several | - | - | 3888072, 911815
transport of CO2 (cytosol to peroxisome) | CO2 [cytosol] <-> CO2 [peroxisome] | several | - | - | 3888072, 911815
transport of CMP (cytosol to endoplasmic reticulum) | CMP [cytosol] <-> CMP [endoplasmic reticulum] | several | - | - | 7325681
transport of formyl-CoA (cytosol to peroxisome) | formyl-CoA [cytosol] <-> formyl-CoA [peroxisome] | several | - | - | 11300510, 16171773, 18288723, 3768436, 911815
transport of acetaldehyde (cytosol to extracellular) | acetaldehyde [cytosol] <-> acetaldehyde [extracellular] | several | - | - | -
transport of urea (cytosol to extracellular) | urea [cytosol] <-> urea [extracellular] | several | - | AQP9 or SLC14A2 or SLC14A1 | 10505683, 10747366, 11546670, 12571750, 12856182, 8514890, 9124577
transport of urea (cytosol to extracellular) | H2O [cytosol] + urea [cytosol] <-> H2O [extracellular] + urea [extracellular] | several | - | SLC14A2 or SLC14A1 | -
transport of urea (cytosol to mitochondria) | urea [cytosol] <-> urea [mitochondria] | several | - | AQP9 | 10505683, 10747366, 11546670, 12571750, 12856182, 8514890, 9124577
transport of disialyl-T antigen (cytosol to Golgi apparatus) | disialyl-T antigen [Golgi apparatus] -> disialyl-T antigen [cytosol] | several | - | - | -
transport of disialyl-T antigen (cytosol to extracellular) | disialyl-T antigen [cytosol] <-> disialyl-T antigen [extracellular] | several | - | - | -
transport of N-acetylglucosamine (lysosome to endoplasmic reticulum) | N-acetylglucosamine [lysosome] <-> N-acetylglucosamine [endoplasmic reticulum] | several | - | - | 3988731, 6706970, 7050120
transport of N-acetylglucosamine (cytosol to endoplasmic reticulum) | N-acetylglucosamine [cytosol] <-> N-acetylglucosamine [endoplasmic reticulum] | several | - | - | 3988731, 6706970, 7050120
transport of N-acetylglucosamine (cytosol to lysosome) | N-acetylglucosamine [lysosome] -> N-acetylglucosamine [cytosol] | several | - | - | 3988731, 6706970, 7050120
transport of nicotinamide (cytosol to extracellular) | nicotinamide [cytosol] <-> nicotinamide [extracellular] | several | - | - | 17928533
transport of thymine (cytosol to mitochondria) | thymine [cytosol] -> thymine [mitochondria] | several | - | - | 12838422, 168203, 3728675, 8438778, 12006583, 14747464, 16595656, 17187757, 17279066, 6778226, 7479738, 7419607, 1260500
transport of thymine (cytosol to extracellular) | thymine [cytosol] <-> thymine [extracellular] | several | - | SLC29A2 | 12838422, 168203, 3728675, 8438778, 12006583, 14747464, 16595656, 17187757, 17279066, 6778226, 7479738, 7419607, 1260500
transport of sarcosine (cytosol to extracellular) | sarcosine [cytosol] <-> sarcosine [extracellular] | several | - | - | 11004451, 4684694, 5096515, 7388024
transport of guanine (cytosol to extracellular) | guanine [cytosol] <-> guanine [extracellular] | several | - | SLC29A2 | 12838422, 168203, 3728675, 8438778, 12006583, 14747464, 16595656, 17187757, 17279066, 6778226, 7479738, 7419607, 1260500
transport of H2S (cytosol to extracellular) | H2S [cytosol] <-> H2S [extracellular] | several | - | - | -
transport of pyridoxine (cytosol to extracellular) | pyridoxine [cytosol] <-> pyridoxine [extracellular] | several | - | - | 14977409
transport of spermidine (cytosol to extracellular) | spermidine [cytosol] <-> spermidine [extracellular] | several | - | SLC22A1 | 1526979
transport of glucosamine (cytosol to extracellular) | glucosamine [extracellular] -> glucosamine [cytosol] | several | - | SLC2A1 or SLC2A4 | 12750891
transport of dGMP (cytosol to mitochondria) | dGMP [mitochondria] -> dGMP [cytosol] | several | - | - | -
transport of ethanol (cytosol to extracellular) | ethanol [cytosol] <-> ethanol [extracellular] | several | - | - | -
transport of ribitol (cytosol to extracellular) | ribitol [cytosol] <-> ribitol [extracellular] | several | - | - | 15234337
transport of bilirubin (cytosol to extracellular) | bilirubin [extracellular] + Na+ [extracellular] -> bilirubin [cytosol] + Na+ [cytosol] | several | - | CP | 11023036, 1554704, 18021224, 4553030, 8725559
transport of NO (cytosol to extracellular) | NO [cytosol] <-> NO [extracellular] | several | - | - | -
transport of pyridoxamine (cytosol to extracellular) | pyridoxamine [cytosol] <-> pyridoxamine [extracellular] | several | - | - | 14977409
transport of methylglyoxal (cytosol to extracellular) | methylglyoxal [cytosol] <-> methylglyoxal [extracellular] | several | - | - | -
transport of N-acetyl-D-mannosamine (extracellular to endoplasmic reticulum) | N-acetyl-D-mannosamine [endoplasmic reticulum] -> N-acetyl-D-mannosamine [extracellular] | several | - | - | -
transport of dihydrothymine (cytosol to mitochondria) | dihydrothymine [mitochondria] -> dihydrothymine [cytosol] | several | - | - | 1260500
Transport of 5, 6-Dihydrothymine, Sodium Symport | dihydrothymine [cytosol] + Na+ [cytosol] <-> dihydrothymine [extracellular] + Na+ [extracellular] | several | 3.1.1.4 | - | -
Transport of 5, 6-Dihydrothymine, Diffusion | dihydrothymine [cytosol] <-> dihydrothymine [extracellular] | several | 3.1.1.4 | - | -
transport of D-3-amino-isobutanoate (cytosol to extracellular) | D-3-amino-isobutanoate [cytosol] -> D-3-amino-isobutanoate [extracellular] | several | - | - | -
transport of NH4+ (cytosol to mitochondria) | NH4+ [cytosol] <-> NH4+ [mitochondria] | several | - | RHAG or RHBG or RHCG | -
transport of NH4+ (cytosol to extracellular) | NH4+ [cytosol] <-> NH4+ [extracellular] | several | - | RHAG | -
transport of guanosine (cytosol to mitochondria) | guanosine [mitochondria] -> guanosine [cytosol] | several | - | SLC29A1 | 12838422, 12006583, 14747464, 16595656, 17187757, 17279066, 7479738
transport of guanosine (cytosol to extracellular) | guanosine [cytosol] <-> guanosine [extracellular] | several | - | SLC29A1 or SLC29A2 | 12838422, 12006583, 14747464, 16595656, 17187757, 17279066, 7479738
transport of guanosine (cytosol to extracellular) | guanosine [extracellular] + Na+ [extracellular] -> guanosine [cytosol] + Na+ [cytosol] | several | - | SLC28A2 or SLC28A3 | 12856181, 10772724
transport of guanosine (cytosol to lysosome) | guanosine [cytosol] <-> guanosine [lysosome] | several | - | SLC29A3 | -
Guanosine Transport in via Proton Symport Reversible | guanosine [extracellular] + H+ [extracellular] <-> guanosine [cytosol] + H+ [cytosol] | several | - | SLC28A3 | -
transport of guanosine (cytosol to extracellular) | guanosine [extracellular] + 2 Na+ [extracellular] -> guanosine [cytosol] + 2 Na+ [cytosol] | several | - | SLC28A3 | 12856181
transport of H+ and Pi (inner mitochondria to mitochondria) | H+ [inner mitochondria] + Pi [cytosol] -> H+ [mitochondria] + Pi [mitochondria] | several | - | SLC25A3 | 14598172, 18406340, 2670944, 8132483
transport of Pi (cytosol to lysosome) | Pi [lysosome] -> Pi [cytosol] | several | - | - | 8691743
transport of arginine (cytosol to lysosome) | arginine [lysosome] -> arginine [cytosol] | several | - | - | 17466261, 7718542, 10049700, 10072483, 10391915, 10574970, 11004451, 11311135, 11389679, 11557028, 11564694, 11742812, 11827462, 12117417, 12824232, 14574404, 14770310, 7690540, 9751058, 9759917, 12883891, 16288981, 1904693, 4424190, 6432599, 9868191, 15465786, 16082501
transport of asparagine (cytosol to lysosome) | asparagine [lysosome] -> asparagine [cytosol] | several | - | SLC36A1 | 11452978
transport of aspartate (cytosol to lysosome) | aspartate [lysosome] -> aspartate [cytosol] | several | - | SLC36A1 | -
transport of cysteine (cytosol to lysosome) | cysteine [lysosome] -> cysteine [cytosol] | several | - | - | 911815
transport of glutamine (cytosol to lysosome) | glutamine [lysosome] -> glutamine [cytosol] | several | - | SLC36A1 | 11311135, 11742806, 15280038, 16785209, 9829974
transport of glycine (cytosol to lysosome) | glycine [lysosome] -> glycine [cytosol] | several | - | SLC36A1 | 16171773, 911815
transport of histidine (cytosol to lysosome) | histidine [lysosome] -> histidine [cytosol] | several | - | SLC36A1 | 14770310, 11004451, 15465786, 16082501, 17466261, 7718542, 10049700, 10072483, 10391915, 10574970, 11311135, 11389679, 11557028, 11564694, 11742812, 11827462, 12117417, 12824232, 14574404, 7690540, 9751058, 9759917, 12883891, 16288981, 1904693, 4424190, 6432599, 9868191
transport of leucine (cytosol to lysosome) | leucine [lysosome] -> leucine [cytosol] | several | - | SLC36A1 | 911815, 12930836, 16288981
transport of lysine (cytosol to lysosome) | lysine [lysosome] -> lysine [cytosol] | several | - | SLC36A1 | 17466261, 7718542, 10049700, 10072483, 10391915, 10574970, 11004451, 11311135, 11389679, 11557028, 11564694, 11742812, 11827462, 12117417, 12824232, 14574404, 14770310, 7690540, 9751058, 9759917, 12883891, 16288981, 1904693, 4424190, 6432599, 9868191, 15465786, 16082501
transport of methionine (cytosol to lysosome) | methionine [lysosome] -> methionine [cytosol] | several | - | - | 12930836, 16288981, 911815, 10049700, 10574970, 11389679, 11557028, 11564694, 12824232, 14574404
transport of phenylalanine (cytosol to lysosome) | phenylalanine [lysosome] -> phenylalanine [cytosol] | several | - | SLC36A1 | 10049700, 10574970, 11389679, 11557028, 11564694, 12824232, 14574404
transport of proline (cytosol to lysosome) | proline [lysosome] -> proline [cytosol] | several | - | SLC36A1 | 11004451, 911815
transport of serine (cytosol to lysosome) | serine [lysosome] -> serine [cytosol] | several | - | SLC36A1 | 11004451, 911815
transport of tryptophan (cytosol to lysosome) | tryptophan [lysosome] -> tryptophan [cytosol] | several | - | SLC36A1 | -
transport of tyrosine (cytosol to lysosome) | tyrosine [lysosome] -> tyrosine [cytosol] | several | - | OCA2 | 12930836, 16288981, 911815, 10049700, 10574970, 11389679, 11557028, 11564694, 12824232, 14574404
transport of valine (cytosol to lysosome) | valine [lysosome] -> valine [cytosol] | several | - | SLC36A1 | -
transport of alanine (cytosol to lysosome) | alanine [lysosome] -> alanine [cytosol] | several | - | SLC36A1 | 4684694, 911815
transport of isoleucine (cytosol to lysosome) | isoleucine [lysosome] -> isoleucine [cytosol] | several | - | SLC36A1 | 11004451, 11078698, 11311135, 11742806, 16785209, 911815
transport of threonine (cytosol to lysosome) | threonine [lysosome] -> threonine [cytosol] | several | - | - | 911815
transport of glutamate (cytosol to lysosome) | glutamate [lysosome] -> glutamate [cytosol] | several | - | SLC36A1 | -
transport of albumin (cytosol to extracellular) | albumin [cytosol] <-> albumin [extracellular] | several | - | - | 15843442, 2396980, 3578517, 9160046
transport of albumin (extracellular to lysosome) | albumin [extracellular] -> albumin [lysosome] | several | - | - | 15843442, 2396980, 3578517, 9160046
transport of antichymotrypsin (cytosol to extracellular) | antichymotrypsin [cytosol] <-> antichymotrypsin [extracellular] | several | - | - | -
transport of antichymotrypsin (extracellular to lysosome) | antichymotrypsin [extracellular] -> antichymotrypsin [lysosome] | several | - | - | -
transport of antitrypsin (cytosol to extracellular) | antitrypsin [cytosol] <-> antitrypsin [extracellular] | several | - | - | 12023832, 15843442, 2396980, 3578517, 7544533, 9160046
transport of antitrypsin (extracellular to lysosome) | antitrypsin [extracellular] -> antitrypsin [lysosome] | several | - | - | 12023832, 15843442, 2396980, 3578517, 7544533, 9160046
transport of apoB100 (cytosol to endoplasmic reticulum) | apoB100 [cytosol] -> apoB100 [endoplasmic reticulum] | several | - | - | 12006608
transport of apoA1 (cytosol to endoplasmic reticulum) | apoA1 [cytosol] -> apoA1 [endoplasmic reticulum] | several | - | - | 12006608
transport of apoA1 (cytosol to extracellular) | apoA1 [cytosol] <-> apoA1 [extracellular] | several | - | - | 15976321, 16680030
transport of apoA1 (extracellular to lysosome) | apoA1 [extracellular] -> apoA1 [lysosome] | several | - | - | 12006608
transport of apoC1 (cytosol to endoplasmic reticulum) | apoC1 [cytosol] -> apoC1 [endoplasmic reticulum] | several | - | - | 12006608
transport of apoC2 (cytosol to endoplasmic reticulum) | apoC2 [cytosol] -> apoC2 [endoplasmic reticulum] | several | - | - | 12006608
transport of apoC3 (cytosol to endoplasmic reticulum) | apoC3 [cytosol] -> apoC3 [endoplasmic reticulum] | several | - | - | 12006608
transport of apoE (cytosol to endoplasmic reticulum) | apoE [cytosol] -> apoE [endoplasmic reticulum] | several | - | - | 12006608
transport of fibrinogen (cytosol to extracellular) | fibrinogen [cytosol] <-> fibrinogen [extracellular] | several | - | - | 10766195, 11460506, 18676163, 2695254
transport of fibrinogen (extracellular to lysosome) | fibrinogen [extracellular] -> fibrinogen [lysosome] | several | - | - | 10766195, 11460506, 18676163, 2695254
transport of haptoglobin (cytosol to extracellular) | haptoglobin [cytosol] <-> haptoglobin [extracellular] | several | - | - | -
transport of haptoglobin (extracellular to lysosome) | haptoglobin [extracellular] -> haptoglobin [lysosome] | several | - | - | -
transport of plasminogen (cytosol to extracellular) | plasminogen [cytosol] <-> plasminogen [extracellular] | several | - | - | -
transport of plasminogen (extracellular to lysosome) | plasminogen [extracellular] -> plasminogen [lysosome] | several | - | - | -
transport of prothrombin (cytosol to extracellular) | prothrombin [cytosol] <-> prothrombin [extracellular] | several | - | - | -
transport of prothrombin (extracellular to lysosome) | prothrombin [extracellular] -> prothrombin [lysosome] | several | - | - | -
transport of [apotransferin] (cytosol to extracellular) | MAM00186c [cytosol] <-> MAM00186e [extracellular] | several | - | - | -
transport of [apotransferin] (extracellular to lysosome) | MAM00186e [extracellular] -> MAM00186l [lysosome] | several | - | - | -
transport of mitoApo-[ACP] (cytosol to mitochondria) | mitoApo-[ACP] [cytosol] -> mitoApo-[ACP] [mitochondria] | several | - | - | -
transport of mitothioredoxin (cytosol to mitochondria) | mitothioredoxin [cytosol] -> mitothioredoxin [mitochondria] | several | - | - | -
transport of STAR (cytosol to mitochondria) | STAR [mitochondria] -> STAR [cytosol] | several | - | - | -
transport of STAR (cytosol to lysosome) | STAR [cytosol] -> STAR [lysosome] | several | - | - | -
transport of GM2A (cytosol to lysosome) | GM2A [cytosol] -> GM2A [lysosome] | several | - | - | -
transport of apocytochrome-C (cytosol to mitochondria) | apocytochrome-C [cytosol] <-> apocytochrome-C [mitochondria] | several | - | - | -
transport of apocytochrome-C (cytosol to lysosome) | apocytochrome-C [cytosol] -> apocytochrome-C [lysosome] | several | - | - | -
transport of LPL (cytosol to lysosome) | LPL [cytosol] -> LPL [lysosome] | several | - | - | -
transport of LPL (cytosol to extracellular) | LPL [cytosol] <-> LPL [extracellular] | several | - | - | -
transport of HDL remnant (extracellular to lysosome) | HDL remnant [extracellular] -> HDL remnant [lysosome] | several | - | - | -
transport of HDL (extracellular to endoplasmic reticulum) | HDL [endoplasmic reticulum] -> HDL [extracellular] | several | - | - | -
transport of LDL remnant (extracellular to lysosome) | LDL remnant [extracellular] -> LDL remnant [lysosome] | several | - | - | -
transport of LDL (extracellular to endoplasmic reticulum) | LDL [endoplasmic reticulum] -> LDL [extracellular] | several | - | - | -
transport of VLDL (extracellular to endoplasmic reticulum) | VLDL [endoplasmic reticulum] -> VLDL [extracellular] | several | - | - | -
lipoprotein lipase (VLDL) | VLDL -> 10385 TAG-VLDL pool + VLDL remnant | extracellular | 3.1.1.34, 3.1.1.23 | MGLL or ABHD12 or SDC1 or ABHD6 or LPL or GPIHBP1 | -
triacylglycerol acylhydrolase | H2O + TAG-VLDL pool -> 1,2-diacylglycerol-VLDL pool + fatty acid-VLDL pool | extracellular | 3.1.1.34 | LPL | -
1,2-diacyl-sn-glycerol acylhydrolase | 1,2-diacylglycerol-VLDL pool + H2O -> 1-acylglycerol-VLDL pool + fatty acid-VLDL pool | extracellular | 3.1.1.34 | LPL | -
transport of 1-acylglycerol-VLDL pool (cytosol to extracellular) | 1-acylglycerol-VLDL pool [extracellular] -> 1-acylglycerol-VLDL pool [cytosol] | several | - | - | -
Triacylglycerol Transport | TAG-VLDL pool [extracellular] <-> TAG-VLDL pool [cytosol] | several | 3.1.6.2 | - | -
TAG-VLDL pool transport (Cytosol to Endoplasmic reticulum) | TAG-VLDL pool [cytosol] <-> TAG-VLDL pool [endoplasmic reticulum] | several | - | - | -
transport of VLDL remnant (extracellular to lysosome) | VLDL remnant [extracellular] -> VLDL remnant [lysosome] | several | - | LDLR | -
transport of chylomicron remnant (extracellular to lysosome) | chylomicron remnant [extracellular] -> chylomicron remnant [lysosome] | several | - | LDLR | -
transport of TAG-LD pool (lysosome to endoplasmic reticulum) | TAG-LD pool [lysosome] -> TAG-LD pool [endoplasmic reticulum] | several | - | - | 10856719
transport of PI pool (lysosome to endoplasmic reticulum) | PI pool [lysosome] -> PI pool [endoplasmic reticulum] | several | - | - | -
transport of PC-LD pool (lysosome to endoplasmic reticulum) | PC-LD pool [lysosome] -> PC-LD pool [endoplasmic reticulum] | several | - | - | -
transport of PE-LD pool (lysosome to endoplasmic reticulum) | PE-LD pool [lysosome] -> PE-LD pool [endoplasmic reticulum] | several | - | - | -
Transport of Lysophosphatidylethanolamine | 2 PE-LD pool [cytosol] <-> 2 PE-LD pool [endoplasmic reticulum] | several | - | FABP1 | 9555061, 18511927, 9054409, 9082452, 19019918
transport of PS-LD pool (lysosome to endoplasmic reticulum) | PS-LD pool [lysosome] -> PS-LD pool [endoplasmic reticulum] | several | - | - | -
transport of PS-LD pool (cytosol to endoplasmic reticulum) | PS-LD pool [cytosol] <-> PS-LD pool [endoplasmic reticulum] | several | - | - | -
transport of 2-lysolecithin pool (lysosome to endoplasmic reticulum) | 2-lysolecithin pool [lysosome] -> 2-lysolecithin pool [endoplasmic reticulum] | several | - | - | -
transport of methanol (cytosol to extracellular) | methanol [cytosol] <-> methanol [extracellular] | several | - | - | -
transport of ATP (cytosol to extracellular) | ATP [cytosol] <-> ATP [extracellular] | several | - | - | 10913128, 11147574, 11557556, 12269403, 14613890, 15210701, 15958381, 17124168, 179827, 18697206, 3031070, 3244197, 9305892
transport of dTMP (cytosol to mitochondria) | dTMP [cytosol] <-> dTMP [mitochondria] | several | - | - | 17124168
transport of H+ and Pi (cytosol to endoplasmic reticulum) | H+ [cytosol] + Pi [cytosol] <-> H+ [endoplasmic reticulum] + Pi [endoplasmic reticulum] | several | - | SLC17A7 or SLC17A3 | 8691743
transport of H+ and Pi (cytosol to peroxisome) | H+ [cytosol] + Pi [cytosol] <-> H+ [peroxisome] + Pi [peroxisome] | several | - | - | 8691743
transport of PPi (cytosol to peroxisome) | PPi [cytosol] <-> PPi [peroxisome] | several | - | PXMP2 | 3031070, 6253473, 19352492
transport of PPi (cytosol to endoplasmic reticulum) | PPi [cytosol] <-> PPi [endoplasmic reticulum] | several | - | - | 3031070, 6253473
transport of CDP-choline (cytosol to endoplasmic reticulum) | CDP-choline [cytosol] <-> CDP-choline [endoplasmic reticulum] | several | - | - | -
transport of propanoyl-CoA (cytosol to mitochondria) | propanoyl-CoA [cytosol] <-> propanoyl-CoA [mitochondria] | several | - | - | -
transport of PPi (cytosol to nucleus) | PPi [cytosol] <-> PPi [nucleus] | several | - | - | -
transport of CTP (cytosol to nucleus) | CTP [cytosol] <-> CTP [nucleus] | several | - | - | -
transport of K+ and Na+ (cytosol to extracellular) | ATP [cytosol] + H2O [cytosol] + 2 K+ [extracellular] + 3 Na+ [cytosol] -> ADP [cytosol] + H+ [cytosol] + 2 K+ [cytosol] + 3 Na+ [extracellular] + Pi [cytosol] | several | - | (ATP1B4 and FXYD2 and ATP1A1) or (ATP1A2 and ATP1B2 and FXYD2) or (ATP1A2 and ATP1B3 and FXYD2) or (ATP1B4 and ATP1A3 and FXYD2) or (ATP1A3 and FXYD2 and ATP1B1) or (ATP1A3 and ATP1B2 and FXYD2) or (ATP1B3 and ATP1A3 and FXYD2) or (ATP1B4 and ATP1A4 and FXYD2) or (ATP1A4 and FXYD2 and ATP1B1) or (ATP1B2 and ATP1A4 and FXYD2) or (ATP1B3 and ATP1A4 and FXYD2) or (FXYD2 and ATP1B1 and ATP1A1) or (ATP1B2 and FXYD2 and ATP1A1) or (ATP1B3 and FXYD2 and ATP1A1) or (ATP1A2 and ATP1B4 and FXYD2) or (ATP1A2 and FXYD2 and ATP1B1) | 2835623, 6258180
transport of H+ and Na+ (cytosol to extracellular) | H+ [cytosol] + Na+ [extracellular] -> H+ [extracellular] + Na+ [cytosol] | several | - | SLC9A3 or SLC9A1 or SLC9A2 or SLC9A5 or SLC9A4 or SLC9A9 | -
transport of K+ (cytosol to extracellular) | K+ [cytosol] -> K+ [extracellular] | several | - | (ABCC8 and KCNJ8) or (ABCC9 and KCNJ8) or (ABCC8 and KCNJ11) or (ABCC9 and KCNJ11) | -
transport of taurolithocholate (cytosol to extracellular) | 2 Na+ [extracellular] + taurolithocholate [extracellular] -> 2 Na+ [cytosol] + taurolithocholate [cytosol] | several | - | SLC10A1 or SLC10A2 | 11076396, 11819755, 17404808, 6384004
Transprot of Taurolithocholate, Peroxisomal | taurolithocholate [cytosol] <-> taurolithocholate [peroxisome] | several | - | - | -
transport of glycolithocholate (cytosol to extracellular) | glycolithocholate [extracellular] + 2 Na+ [extracellular] -> glycolithocholate [cytosol] + 2 Na+ [cytosol] | several | - | SLC10A1 or SLC10A2 | 11076396, 11819755, 17404808, 6384004
transport of tauroursodeoxycholate (cytosol to extracellular) | 2 Na+ [extracellular] + tauroursodeoxycholate [extracellular] -> 2 Na+ [cytosol] + tauroursodeoxycholate [cytosol] | several | - | SLC10A1 or SLC10A2 | 11076396, 11819755, 17404808, 6384004
transport of glycoursodeoxycholate (cytosol to extracellular) | glycoursodeoxycholate [extracellular] + 2 Na+ [extracellular] -> glycoursodeoxycholate [cytosol] + 2 Na+ [cytosol] | several | - | SLC10A1 or SLC10A2 | 11076396, 11819755, 17404808, 6384004
transport of bilirubin (cytosol to extracellular) | bilirubin [extracellular] -> bilirubin [cytosol] | several | - | - | 12883891, 12856180, 11023036, 1554704, 18021224, 4553030, 793184, 8725559, 8781017, 12739169
transport of GSH (cytosol to extracellular) | ATP [cytosol] + GSH [cytosol] + H2O [cytosol] -> ADP [cytosol] + GSH [extracellular] + H+ [cytosol] + Pi [cytosol] | several | - | ABCC5 | -
transport of glutathionyl-leukotriene C4 (cytosol to extracellular) | ATP [cytosol] + glutathionyl-leukotriene C4 [cytosol] + H2O [cytosol] -> ADP [cytosol] + glutathionyl-leukotriene C4 [extracellular] + H+ [cytosol] + Pi [cytosol] | several | - | ABCC5 | -
transport of S-glutathionyl-2-4-dinitrobenzene (cytosol to extracellular) | ATP [cytosol] + H2O [cytosol] + S-glutathionyl-2-4-dinitrobenzene [cytosol] -> ADP [cytosol] + H+ [cytosol] + Pi [cytosol] + S-glutathionyl-2-4-dinitrobenzene [extracellular] | several | - | ABCC5 | -
transport of S-glutathionyl-ethacrynic acid (cytosol to extracellular) | ATP [cytosol] + H2O [cytosol] + S-glutathionyl-ethacrynic acid [cytosol] -> ADP [cytosol] + H+ [cytosol] + Pi [cytosol] + S-glutathionyl-ethacrynic acid [extracellular] | several | - | ABCC5 | -
transport of Na+ (cytosol to peroxisome) | Na+ [cytosol] <-> Na+ [peroxisome] | several | - | - | -
transport of citrate (cytosol to extracellular) | citrate [extracellular] + H+ [extracellular] -> citrate [cytosol] + H+ [cytosol] | several | - | - | -
transport of citrate (cytosol to extracellular) | citrate [extracellular] + Na+ [extracellular] -> citrate [cytosol] + Na+ [cytosol] | several | - | SLC13A2 or SLC13A5 | -
transport of citrate (cytosol to extracellular) | citrate [extracellular] + 2 Na+ [extracellular] -> citrate [cytosol] + 2 Na+ [cytosol] | several | - | SLC13A2 | -
transport of citrate (cytosol to extracellular) | citrate [extracellular] + 3 Na+ [extracellular] -> citrate [cytosol] + 3 Na+ [cytosol] | several | - | SLC13A3 | 12739168, 12915942
transport of citrate (cytosol to extracellular) | citrate [extracellular] + 4 Na+ [extracellular] -> citrate [cytosol] + 4 Na+ [cytosol] | several | - | SLC13A5 | 12915942
transport of Na+ and Pi (cytosol to extracellular) | Na+ [extracellular] + Pi [extracellular] -> Na+ [cytosol] + Pi [cytosol] | several | - | SLC17A1 | 12811560
transport of prostaglandin F2alpha (cytosol to extracellular) | prostaglandin F2alpha [extracellular] -> prostaglandin F2alpha [cytosol] | several | - | SLC22A2 or SLCO2A1 or SLC22A1 | 12883891, 12856180, 11023036, 1554704, 18021224, 4553030, 793184, 8725559, 8781017, 12739169
transport of prostaglandin D2 (cytosol to extracellular) | prostaglandin D2 [extracellular] -> prostaglandin D2 [cytosol] | several | - | SLCO2A1 | 12883891, 12856180, 11023036, 1554704, 18021224, 4553030, 793184, 8725559, 8781017, 12739169
ATP:ADP phosphatransferase | ADP [cytosol] + ATP [mitochondria] <-> ADP [mitochondria] + ATP [cytosol] | several | - | SLC25A5 or SLC25A4 or SLC25A6 | 1459, 18406340, 8132483, 14598172
transport of glucose-6-phosphate (cytosol to endoplasmic reticulum) | glucose-6-phosphate [cytosol] + Pi [endoplasmic reticulum] -> glucose-6-phosphate [endoplasmic reticulum] + Pi [cytosol] | several | - | SLC37A4 | 12811562
transport of Na+ and Pi (cytosol to endoplasmic reticulum) | Na+ [cytosol] + Pi [cytosol] <-> Na+ [endoplasmic reticulum] + Pi [endoplasmic reticulum] | several | - | - | 17466261
transport of Pi and PPi (cytosol to endoplasmic reticulum) | Pi [endoplasmic reticulum] + PPi [cytosol] <-> Pi [cytosol] + PPi [endoplasmic reticulum] | several | - | - | 8691743
transport of alpha-tocotrienol (cytosol to extracellular) | alpha-tocotrienol [cytosol] <-> alpha-tocotrienol [extracellular] | several | - | - | -
transport of alpha-tocotrienol (cytosol to endoplasmic reticulum) | alpha-tocotrienol [cytosol] <-> alpha-tocotrienol [endoplasmic reticulum] | several | - | - | -
transport of 13-carboxy-alpha-tocotrienol (cytosol to endoplasmic reticulum) | 13-carboxy-alpha-tocotrienol [endoplasmic reticulum] -> 13-carboxy-alpha-tocotrienol [cytosol] | several | - | - | -
transport of 13-carboxy-alpha-tocotrienol (cytosol to mitochondria) | 13-carboxy-alpha-tocotrienol [cytosol] -> 13-carboxy-alpha-tocotrienol [mitochondria] | several | - | - | -
transport of 3-carboxy-alpha-chromanol (cytosol to mitochondria) | 3-carboxy-alpha-chromanol [cytosol] <-> 3-carboxy-alpha-chromanol [mitochondria] | several | - | - | -
transport of gamma-tocotrienol (cytosol to extracellular) | gamma-tocotrienol [extracellular] -> gamma-tocotrienol [cytosol] | several | - | - | -
transport of gamma-tocotrienol (cytosol to endoplasmic reticulum) | gamma-tocotrienol [cytosol] <-> gamma-tocotrienol [endoplasmic reticulum] | several | - | - | -
transport of 13-carboxy-gamma-tocotrienol (cytosol to endoplasmic reticulum) | 13-carboxy-gamma-tocotrienol [endoplasmic reticulum] -> 13-carboxy-gamma-tocotrienol [cytosol] | several | - | - | -
transport of 13-carboxy-gamma-tocotrienol (cytosol to mitochondria) | 13-carboxy-gamma-tocotrienol [cytosol] -> 13-carboxy-gamma-tocotrienol [mitochondria] | several | - | - | -
transport of gamma-carboxyethyl-hydroxychroman (cytosol to mitochondria) | gamma-carboxyethyl-hydroxychroman [mitochondria] -> gamma-carboxyethyl-hydroxychroman [cytosol] | several | - | - | -
transport of 5-carboxy-gamma-chromanol (cytosol to mitochondria) | 5-carboxy-gamma-chromanol [mitochondria] + H+ [mitochondria] -> 5-carboxy-gamma-chromanol [cytosol] + H+ [cytosol] | several | - | - | -
transport of gamma-tocopherol (cytosol to extracellular) | gamma-tocopherol [cytosol] <-> gamma-tocopherol [extracellular] | several | - | - | -
transport of gamma-tocopherol (cytosol to endoplasmic reticulum) | gamma-tocopherol [cytosol] <-> gamma-tocopherol [endoplasmic reticulum] | several | - | - | -
transport of 13-carboxy-gamma-tocopherol (cytosol to endoplasmic reticulum) | 13-carboxy-gamma-tocopherol [cytosol] <-> 13-carboxy-gamma-tocopherol [endoplasmic reticulum] | several | - | - | -
transport of 13-carboxy-gamma-tocopherol (cytosol to mitochondria) | 13-carboxy-gamma-tocopherol [cytosol] -> 13-carboxy-gamma-tocopherol [mitochondria] | several | - | - | -
transport of alpha-tocopherol (cytosol to extracellular) | alpha-tocopherol [cytosol] <-> alpha-tocopherol [extracellular] | several | - | NPC1L1 or SCARB1 | -
transport of alpha-tocopherol (cytosol to endoplasmic reticulum) | alpha-tocopherol [cytosol] <-> alpha-tocopherol [endoplasmic reticulum] | several | - | - | -
transport of 13-carboxy-alpha-tocopherol (cytosol to endoplasmic reticulum) | 13-carboxy-alpha-tocopherol [endoplasmic reticulum] -> 13-carboxy-alpha-tocopherol [cytosol] | several | - | - | -
transport of 13-carboxy-alpha-tocopherol (cytosol to mitochondria) | 13-carboxy-alpha-tocopherol [cytosol] -> 13-carboxy-alpha-tocopherol [mitochondria] | several | - | - | -
transport of FAD (cytosol to extracellular) | FAD [cytosol] <-> FAD [extracellular] | several | - | MTREX or PHPT1 or MTMR2 or PLPP3 | 14977409, 17466261
transport of FAD and FADH2 (cytosol to mitochondria) | FAD [mitochondria] + FADH2 [cytosol] <-> FAD [cytosol] + FADH2 [mitochondria] | several | - | - | -
transport of hydrogen-cyanide (cytosol to extracellular) | hydrogen-cyanide [cytosol] <-> hydrogen-cyanide [extracellular] | several | - | - | -
transport of hydrogen-cyanide (cytosol to mitochondria) | hydrogen-cyanide [cytosol] <-> hydrogen-cyanide [mitochondria] | several | - | - | -
transport of PI pool (cytosol to Golgi apparatus) | PI pool [cytosol] <-> PI pool [Golgi apparatus] | several | - | - | -
transport of ATP (cytosol to Golgi apparatus) | ATP [cytosol] <-> ATP [Golgi apparatus] | several | - | ARCN1 or COPE or COPG2 or COPG1 | -
Transport of Nervonylcoa into Peroxisomes | (15Z)-tetracosenoyl-CoA [cytosol] + ATP [cytosol] + H2O [cytosol] -> (15Z)-tetracosenoyl-CoA [peroxisome] + ADP [cytosol] + H+ [cytosol] + Pi [cytosol] | several | - | ABCD1 and ABCD2 | 18854420
transport of thioredoxin (cytosol to nucleus) | thioredoxin [cytosol] <-> thioredoxin [nucleus] | several | - | - | -
transport of thioredoxin (cytosol to mitochondria) | H+ [inner mitochondria] + thioredoxin [cytosol] -> H+ [mitochondria] + thioredoxin [mitochondria] | several | - | - | -
transport of oxidized thioredoxin (cytosol to nucleus) | oxidized thioredoxin [cytosol] <-> oxidized thioredoxin [nucleus] | several | - | - | -
transport of oxidized thioredoxin (cytosol to mitochondria) | H+ [inner mitochondria] + oxidized thioredoxin [cytosol] -> H+ [mitochondria] + oxidized thioredoxin [mitochondria] | several | - | - | -
transport of retinol (cytosol to extracellular) | retinol [extracellular] -> retinol [cytosol] | several | - | (RBP1 and STRA6 and RBP4) or (RBP2 and STRA6 and RBP4) | -
transport of retinol (cytosol to endoplasmic reticulum) | retinol [cytosol] <-> retinol [endoplasmic reticulum] | several | - | - | -
Transport of Phytanoylcoa from Cytosol to Peroxisomes | ATP [cytosol] + 2 H2O [cytosol] + 3(S)-phytanoyl-CoA [cytosol] -> ADP [cytosol] + CoA [cytosol] + 2 H+ [cytosol] + Pi [cytosol] + (3S)-phytanic acid [peroxisome] | several | - | ABCD3 | 24333844, 33500543
Transport of Stearidonylcoa into Peroxisomes | (6Z,9Z,12Z,15Z)-octadecatetraenoyl-CoA [cytosol] + ATP [cytosol] + H2O [cytosol] -> (6Z,9Z,12Z,15Z)-octadecatetraenoyl-CoA [peroxisome] + ADP [cytosol] + H+ [cytosol] + Pi [cytosol] | several | - | ABCD1 | 17039367
Transport of Alanylalanine by the Apical Pept1 Amino Acid Transporters | H+ [extracellular] + D-alanyl-D-alanine [extracellular] -> H+ [cytosol] + D-alanyl-D-alanine [cytosol] | several | - | SLC15A1 | 7858848, 14965252, 14977407, 10330047
Transport of L-Carnosine by the Apical Pept1 Amino Acid Transporters | carnosine [extracellular] + H+ [extracellular] -> carnosine [cytosol] + H+ [cytosol] | several | - | SLC15A1 | 7858848, 14965252, 14977407, 10330047
Transport of Carnosine | carnosine [extracellular] <-> carnosine [cytosol] | several | - | - | -
Transport of L-Carnosine by Hpt3 Or Hpt4 Peptide Transporter | carnosine [lysosome] -> carnosine [cytosol] | several | - | SLC15A3 or SLC15A4 | 16289537, 12905028, 17681807
transport of 4-hydroxybenzoate (cytosol to mitochondria) | 4-hydroxybenzoate [cytosol] <-> 4-hydroxybenzoate [mitochondria] | several | - | - | -
Transport of Glycyl-Glycine by the Apical Pept1 Amino Acid Transporters | Glycyl-Glycine [extracellular] -> Glycyl-Glycine [cytosol] | several | - | SLC15A1 | 7858848, 14965252, 14977407, 10330047
Transport of Glycylphenylalanine by the Apical Pept1 Amino Acid Transporters | H+ [extracellular] + Glycyl-Phenylalanine [extracellular] -> H+ [cytosol] + Glycyl-Phenylalanine [cytosol] | several | - | SLC15A1 | 7858848, 14965252, 14977407, 10330047
transport of all-trans-decaprenyl-diphosphate (cytosol to mitochondria) | all-trans-decaprenyl-diphosphate [cytosol] <-> all-trans-decaprenyl-diphosphate [mitochondria] | several | - | - | -
Transport of Glycylsarcosine by the Apical Pept1 Amino Acid Transporters | H+ [extracellular] + Glycylsarcosine [extracellular] -> H+ [cytosol] + Glycylsarcosine [cytosol] | several | - | SLC15A1 | 7858848, 14965252, 14977407, 10330047
transport of spermidine (cytosol to peroxisome) | spermidine [cytosol] <-> spermidine [peroxisome] | several | - | PXMP2 | 19352492
Transport of L-Histidine by Hpt3 Or Hpt4 Peptide Transporters | H+ [lysosome] + histidine [lysosome] -> H+ [cytosol] + histidine [cytosol] | several | - | SLC15A3 or SLC15A4 | 16289537, 12905028, 17681807
Transport of 5-HPETE into the Enterocytes | 2 5(S)-HPETE [cytosol] <-> 2 5(S)-HPETE [endoplasmic reticulum] | several | - | FABP1 | 9555061, 18511927, 9054409, 9082452, 19019918
transport of benzo[a]pyrene (cytosol to extracellular) | benzo[a]pyrene [extracellular] -> benzo[a]pyrene [cytosol] | several | - | - | -
transport of naphthalene (cytosol to extracellular) | naphthalene [extracellular] -> naphthalene [cytosol] | several | - | - | -
transport of aflatoxin B1 (cytosol to extracellular) | aflatoxin B1 [extracellular] -> aflatoxin B1 [cytosol] | several | - | - | -
transport of trichloroethene (cytosol to extracellular) | trichloroethene [extracellular] -> trichloroethene [cytosol] | several | - | - | -
transport of bromobenzene (cytosol to extracellular) | bromobenzene [extracellular] -> bromobenzene [cytosol] | several | - | - | -
transport of 7,12-dimethylbenz[a]anthracene (cytosol to extracellular) | 7,12-dimethylbenz[a]anthracene [extracellular] -> 7,12-dimethylbenz[a]anthracene [cytosol] | several | - | - | -
transport of 4-(n-nitrosomethylamino)-1-(3-pyridyl)... (cytosol to extracellular) | 4-(n-nitrosomethylamino)-1-(3-pyridyl)-1-butanone [extracellular] -> 4-(n-nitrosomethylamino)-1-(3-pyridyl)-1-butanone [cytosol] | several | - | - | -
transport of 1-nitronaphthalene (cytosol to extracellular) | 1-nitronaphthalene [extracellular] -> 1-nitronaphthalene [cytosol] | several | - | - | -
transport of 1,1-dichloroethylene (cytosol to extracellular) | 1,1-dichloroethylene [extracellular] -> 1,1-dichloroethylene [cytosol] | several | - | - | -
transport of 1,2-dibromoethane (cytosol to extracellular) | 1,2-dibromoethane [extracellular] -> 1,2-dibromoethane [cytosol] | several | - | - | -
Transport of Leucylglycine by the Apical Pept1 Amino Acid Transporters | H+ [extracellular] + Leucyl-Glycine [extracellular] -> H+ [cytosol] + Leucyl-Glycine [cytosol] | several | - | SLC15A1 | 7858848, 14965252, 14977407, 10330047
transport of G00032 (extracellular to Golgi apparatus) | G00032 [Golgi apparatus] -> G00032 [extracellular] | several | - | - | -
transport of [protein]-L-serine (cytosol to lysosome) | [protein]-L-serine [cytosol] <-> [protein]-L-serine [lysosome] | several | - | - | -